Biosynthesis of nucleotide sugars - Vitreoscilla sp. C1
KEGG pathway vit01250
Organism: Vitreoscilla sp. C1 (Prokaryotes > Bacteria > Betaproteobacteria > Vitreoscilla)
Derived from the reference map by orthology, which does not show that the pathway is active here.
Class: Pathway map

UDP-MurNAc biosynthesis, Fru-6P => UDP-MurNAc (module M00995, complete in this genome):
1) D-Fructose 6-phosphate => D-Glucosamine 6-phosphate. L-Glutamine + D-Fructose 6-phosphate <=> L-Glutamate + D-Glucosamine 6-phosphate (R00768, EC 2.6.1.16). Catalysed by glutamine---fructose-6-phosphate transaminase (isomerizing): ADP71_00560.
2) D-Glucosamine 6-phosphate => alpha-D-Glucosamine 1-phosphate. alpha-D-Glucosamine 1-phosphate <=> D-Glucosamine 6-phosphate (R02060, EC 5.4.2.10). Catalysed by phosphoglucosamine mutase: ADP71_21170.
3) alpha-D-Glucosamine 1-phosphate => N-Acetyl-alpha-D-glucosamine 1-phosphate. Acetyl-CoA + alpha-D-Glucosamine 1-phosphate <=> CoA + N-Acetyl-alpha-D-glucosamine 1-phosphate (R05332, EC 2.3.1.157). Catalysed by bifunctional UDP-N-acetylglucosamine pyrophosphorylase / glucosamine-1-phosphate N-acetyltransferase: ADP71_00570.
4) N-Acetyl-alpha-D-glucosamine 1-phosphate => UDP-N-acetyl-alpha-D-glucosamine. UTP + N-Acetyl-alpha-D-glucosamine 1-phosphate <=> Diphosphate + UDP-N-acetyl-alpha-D-glucosamine (R00416, EC 2.7.7.23). Catalysed by bifunctional UDP-N-acetylglucosamine pyrophosphorylase / glucosamine-1-phosphate N-acetyltransferase: ADP71_00570.
5) UDP-N-acetyl-alpha-D-glucosamine => UDP-N-acetyl-3-(1-carboxyvinyl)-D-glucosamine. Phosphoenolpyruvate + UDP-N-acetyl-alpha-D-glucosamine <=> UDP-N-acetyl-3-(1-carboxyvinyl)-D-glucosamine + Orthophosphate (R00660, EC 2.5.1.7). Catalysed by UDP-N-acetylglucosamine 1-carboxyvinyltransferase: ADP71_29200.
6) UDP-N-acetyl-3-(1-carboxyvinyl)-D-glucosamine => UDP-N-acetylmuramate. UDP-N-acetylmuramate + NAD+ <=> UDP-N-acetyl-3-(1-carboxyvinyl)-D-glucosamine + NADH + H+ (R03191, EC 1.3.1.98). Catalysed by UDP-N-acetylmuramate dehydrogenase: ADP71_07680. Alternatively: UDP-N-acetylmuramate + NADP+ <=> UDP-N-acetyl-3-(1-carboxyvinyl)-D-glucosamine + NADPH + H+ (R03192, EC 1.3.1.98). Catalysed by UDP-N-acetylmuramate dehydrogenase: ADP71_07680.

ADP-LDmanHep biosynthesis, sedoheptulose-7P => ADP-LDmanHep (module M00064, complete in this genome):
1) Sedoheptulose 7-phosphate <=> D-glycero-beta-D-manno-Heptose 7-phosphate (R05645, EC 5.3.1.28). Catalysed by D-sedoheptulose 7-phosphate isomerase: ADP71_32000.
2) D-glycero-beta-D-manno-Heptose 7-phosphate => D-glycero-beta-D-manno-Heptose 1,7-bisphosphate. ATP + D-glycero-beta-D-manno-Heptose 7-phosphate <=> ADP + D-glycero-beta-D-manno-Heptose 1,7-bisphosphate (R05646, EC 2.7.1.167). Catalysed by D-glycero-beta-D-manno-heptose-7-phosphate kinase: ADP71_13290.
3) D-glycero-beta-D-manno-Heptose 1,7-bisphosphate => D-glycero-beta-D-manno-Heptose 1-phosphate. D-glycero-beta-D-manno-Heptose 1,7-bisphosphate + H2O <=> D-glycero-beta-D-manno-Heptose 1-phosphate + Orthophosphate (R05647, EC 3.1.3.82). Catalysed by D-glycero-D-manno-heptose 1,7-bisphosphate phosphatase: ADP71_23390.
4) D-glycero-beta-D-manno-Heptose 1-phosphate => ADP-D-glycero-beta-D-manno-heptose. ATP + D-glycero-beta-D-manno-Heptose 1-phosphate <=> Diphosphate + ADP-D-glycero-beta-D-manno-heptose (R05644, EC 2.7.7.70). Catalysed by D-glycero-beta-D-manno-heptose 1-phosphate adenylyltransferase: ADP71_21600.
5) ADP-D-glycero-beta-D-manno-heptose <=> ADP-L-glycero-beta-D-manno-heptose (R05176, EC 5.1.3.20). Catalysed by ADP-L-glycero-D-manno-heptose 6-epimerase: ADP71_13300.

CMP-KDO biosynthesis, ribulose-5P => CMP-KDO (module M00063, complete in this genome):
1) D-Ribulose 5-phosphate => D-Arabinose 5-phosphate. D-Arabinose 5-phosphate <=> D-Ribulose 5-phosphate (R01530, EC 5.3.1.13). Catalysed by arabinose-5-phosphate isomerase: ADP71_20450.
2) D-Arabinose 5-phosphate => 3-Deoxy-D-manno-octulosonate 8-phosphate. 3-Deoxy-D-manno-octulosonate 8-phosphate + Orthophosphate <=> Phosphoenolpyruvate + D-Arabinose 5-phosphate + H2O (R03254, EC 2.5.1.55). Catalysed by 2-dehydro-3-deoxyphosphooctonate aldolase (KDO 8-P synthase): ADP71_21360.
3) 3-Deoxy-D-manno-octulosonate 8-phosphate => 3-Deoxy-D-manno-octulosonate. 3-Deoxy-D-manno-octulosonate 8-phosphate + H2O <=> 3-Deoxy-D-manno-octulosonate + Orthophosphate (R03350, EC 3.1.3.45). Catalysed by 3-deoxy-D-manno-octulosonate 8-phosphate phosphatase (KDO 8-P phosphatase): ADP71_20440.
4) 3-Deoxy-D-manno-octulosonate => CMP-3-deoxy-D-manno-octulosonate. CTP + 3-Deoxy-D-manno-octulosonate <=> Diphosphate + CMP-3-deoxy-D-manno-octulosonate (R03351, EC 2.7.7.38). Catalysed by 3-deoxy-manno-octulosonate cytidylyltransferase (CMP-KDO synthetase): ADP71_13870.

dTDP-L-Rha biosynthesis, Glc-1P => dTDP-L-Rha (module M00793, complete in this genome):
1) D-Glucose 1-phosphate => dTDP-glucose. dTTP + D-Glucose 1-phosphate <=> Diphosphate + dTDP-glucose (R02328, EC 2.7.7.24). Catalysed by glucose-1-phosphate thymidylyltransferase: ADP71_03450.
2) dTDP-glucose => dTDP-4-oxo-6-deoxy-D-glucose. dTDP-glucose <=> dTDP-4-oxo-6-deoxy-D-glucose + H2O (R06513, EC 4.2.1.46). Catalysed by dTDP-glucose 4,6-dehydratase: ADP71_03460.
3) dTDP-4-oxo-6-deoxy-D-glucose <=> dTDP-4-dehydro-beta-L-rhamnose (R06514, EC 5.1.3.13). Catalysed by dTDP-4-dehydrorhamnose 3,5-epimerase: ADP71_03440.
4) dTDP-4-dehydro-beta-L-rhamnose => dTDP-L-rhamnose. dTDP-L-rhamnose + NADP+ <=> dTDP-4-dehydro-beta-L-rhamnose + NADPH + H+ (R02777, EC 1.1.1.133). Catalysed by dTDP-4-dehydrorhamnose reductase: ADP71_03430.

UDP-MurNAc biosynthesis, anhMurNAc => UDP-MurNAc (module M00996, complete in this genome):
1) 1,6-Anhydro-N-acetyl-beta-muramate => N-Acetylmuramic acid 6-phosphate. ATP + 1,6-Anhydro-N-acetyl-beta-muramate + H2O <=> ADP + N-Acetylmuramic acid 6-phosphate (R12755, EC 2.7.1.170). Catalysed by anhydro-N-acetylmuramic acid kinase: ADP71_28730.
2) N-Acetylmuramic acid 6-phosphate => N-Acetylmuramate. N-Acetylmuramic acid 6-phosphate + H2O <=> N-Acetylmuramate + Orthophosphate (R11785, EC 3.1.3.105). Catalysed by N-acetyl-D-muramate 6-phosphate phosphatase: ADP71_13600.
3) N-Acetylmuramate => N-Acetylmuramic acid alpha-1-phosphate. N-Acetylmuramate + ATP <=> N-Acetylmuramic acid alpha-1-phosphate + ADP (R11024, EC 2.7.1.221). Catalysed by N-acetylmuramate 1-kinase: ADP71_29150.
4) N-Acetylmuramic acid alpha-1-phosphate => UDP-N-acetylmuramate. N-Acetylmuramic acid alpha-1-phosphate + UTP <=> UDP-N-acetylmuramate + Diphosphate (R11025, EC 2.7.7.99). Catalysed by N-acetyl-alpha-D-muramate 1-phosphate uridylyltransferase: ADP71_29570.

UDP-ManNAc3NAcA biosynthesis, UDP-GlcNAc => UDP-ManNAc3NAcA (module M01035, partly present):
1) UDP-N-acetyl-alpha-D-glucosamine => UDP-N-acetyl-2-amino-2-deoxy-D-glucuronate. UDP-N-acetyl-alpha-D-glucosamine + 2 NAD+ + H2O <=> UDP-N-acetyl-2-amino-2-deoxy-D-glucuronate + 2 NADH + 2 H+ (R00421, EC 1.1.1.136). Catalysed by UDP-N-acetyl-D-glucosamine dehydrogenase: ADP71_03410.
2) UDP-N-acetyl-2-amino-2-deoxy-D-glucuronate => UDP-2-acetamido-2-deoxy-alpha-D-ribo-hex-3-uluronate. UDP-N-acetyl-2-amino-2-deoxy-D-glucuronate + NAD+ <=> UDP-2-acetamido-2-deoxy-alpha-D-ribo-hex-3-uluronate + NADH + H+ (R10140, EC 1.1.1.335). Catalysed by UDP-N-acetyl-2-amino-2-deoxyglucuronate dehydrogenase: ADP71_03400.
3) UDP-2-acetamido-2-deoxy-alpha-D-ribo-hex-3-uluronate => UDP-2-acetamido-3-amino-2,3-dideoxy-alpha-D-glucuronate. UDP-2-acetamido-2-deoxy-alpha-D-ribo-hex-3-uluronate + L-Glutamate <=> UDP-2-acetamido-3-amino-2,3-dideoxy-alpha-D-glucuronate + 2-Oxoglutarate (R10141, EC 2.6.1.98). Catalysed by UDP-2-acetamido-2-deoxy-ribo-hexuluronate aminotransferase: ADP71_03370.
4) UDP-2-acetamido-3-amino-2,3-dideoxy-alpha-D-glucuronate => UDP-2,3-diacetamido-2,3-dideoxy-alpha-D-glucuronate. Acetyl-CoA + UDP-2-acetamido-3-amino-2,3-dideoxy-alpha-D-glucuronate <=> CoA + UDP-2,3-diacetamido-2,3-dideoxy-alpha-D-glucuronate (R10100, EC 2.3.1.201). Catalysed by UDP-2-acetamido-3-amino-2,3-dideoxy-glucuronate N-acetyltransferase: ADP71_03380.
5) UDP-2,3-diacetamido-2,3-dideoxy-alpha-D-glucuronate => UDP-2,3-diacetamido-2,3-dideoxy-alpha-D-mannuronate. Reaction R09600. No gene is listed for this step.

UDP-Glc biosynthesis, Glc => UDP-Glc (module M00549, partly present):
1) alpha-D-Glucose => alpha-D-Glucose 6-phosphate. Reaction R01786 or R02189. No gene is listed for this step.
2) alpha-D-Glucose 6-phosphate => D-Glucose 1-phosphate. D-Glucose 1-phosphate <=> alpha-D-Glucose 6-phosphate (R00959, EC 5.4.2.2). Catalysed by phosphomannomutase / phosphoglucomutase: ADP71_07940.
3) D-Glucose 1-phosphate => UDP-glucose. UTP + D-Glucose 1-phosphate <=> Diphosphate + UDP-glucose (R00289, EC 2.7.7.9). Catalysed by UTP--glucose-1-phosphate uridylyltransferase: ADP71_28280.

GDP-DDmanHep biosynthesis, sedoheptulose-7P => GDP-DDmanHep (module M01028, partly present):
1) Sedoheptulose 7-phosphate <=> D-glycero-alpha-D-manno-Heptose 7-phosphate (R09769, EC 5.3.1.28). Catalysed by D-sedoheptulose 7-phosphate isomerase: ADP71_32000.
2) D-glycero-alpha-D-manno-Heptose 7-phosphate => D-glycero-alpha-D-manno-Heptose 1,7-bisphosphate. Reaction R09770. No gene is listed for this step.
3) D-glycero-alpha-D-manno-Heptose 1,7-bisphosphate => D-glycero-alpha-D-manno-Heptose 1-phosphate. D-glycero-alpha-D-manno-Heptose 1,7-bisphosphate + H2O <=> D-glycero-alpha-D-manno-Heptose 1-phosphate + Orthophosphate (R09771, EC 3.1.3.83). Catalysed by D-glycero-D-manno-heptose 1,7-bisphosphate phosphatase: ADP71_23390.
4) D-glycero-alpha-D-manno-Heptose 1-phosphate => GDP-D-glycero-alpha-D-manno-heptose. Reaction R09772. No gene is listed for this step.

Further reactions:
  UDP-N-acetyl-alpha-D-glucosamine => UDP-2-acetamido-4-dehydro-2,6-dideoxyglucose. UDP-N-acetyl-alpha-D-glucosamine <=> UDP-2-acetamido-4-dehydro-2,6-dideoxyglucose + H2O (R10266, EC 4.2.1.135). Catalysed by UDP-N-acetylglucosamine 4,6-dehydratase: ADP71_01500.
  D-Mannose 6-phosphate <=> D-Mannose 1-phosphate (R01818, EC 5.4.2.8). Catalysed by phosphomannomutase / phosphoglucomutase: ADP71_07940.
  UDP-glucose <=> UDP-alpha-D-galactose (R00291, EC 5.1.3.2). Catalysed by UDP-glucose 4-epimerase: ADP71_03540.
  alpha-D-Glucose 6-phosphate <=> D-Fructose 6-phosphate (R13199, EC 5.3.1.9). Catalysed by glucose-6-phosphate isomerase: ADP71_04840.
  N-Acetyl-D-glucosamine => N-Acetyl-alpha-D-glucosamine 1-phosphate. N-Acetyl-D-glucosamine + ATP <=> N-Acetyl-alpha-D-glucosamine 1-phosphate + ADP (R08968, EC 2.7.1.162, 2.7.1.-). Catalysed by N-acetylmuramate 1-kinase: ADP71_29150.

Modules complete in this genome:
  CMP-KDO biosynthesis, ribulose-5P => CMP-KDO (M00063)
  ADP-LDmanHep biosynthesis, sedoheptulose-7P => ADP-LDmanHep (M00064)
  dTDP-L-Rha biosynthesis, Glc-1P => dTDP-L-Rha (M00793)
  UDP-GlcNAc biosynthesis, prokaryotes, Fru-6P => UDP-GlcNAc (M00909)
  UDP-MurNAc biosynthesis, Fru-6P => UDP-MurNAc (M00995)
  UDP-MurNAc biosynthesis, anhMurNAc => UDP-MurNAc (M00996)
